KBase model GCF_000444995.1: Synthesis and degradation of ketone bodies
Organism: Paracoccus aminophilus JCM 7686
3 reactions and 4 genes.
The model file names no subsystems; reactions are grouped by the subsystem or pathway that their identifiers have in BiGG, VMH, KEGG or MetaCyc, so a group may be only a fragment of its pathway.

- NAD + (R)-3-Hydroxybutanoate <=> NADH + H+ + Acetoacetate in the cytosol. (R)-3-Hydroxybutanoate:NAD+ oxidoreductase (EC 1.1.1.30), encoded by JCM7686_RS14590.
- Succinyl-CoA + Acetoacetate <=> Succinate + Acetoacetyl-CoA in the cytosol. succinyl-CoA:acetoacetate CoA-transferase (EC 2.8.3.5), encoded by JCM7686_RS21850 or JCM7686_RS21845.
- HMG-CoA <=> Acetyl-CoA + Acetoacetate in the cytosol. (S)-3-hydroxy-3-methylglutaryl-CoA acetoacetate-lyase (acetyl-CoA-forming) (EC 4.1.3.4), encoded by JCM7686_RS11875.